oleate beta-oxidation in an organism or community that the file does not name
Subsystem of IAI1 (AuReMe/MeneVal), a genome-scale metabolic model of an organism or community that the file does not name. It holds 34 reactions and 18 genes.

1. putative 3-hydroxyacyl-CoA dehydrogenase (RXN-11662)
   (S)-3-hydroxybutanoyl-CoA + NAD+ <=> acetoacetyl-CoA + NADH + H+  (cytosol)
   Genes: (ECIAI1_2418) or (ECIAI1_4039) or (ECIAI1_1488)

2. Acetyl-CoA acetyltransferase (ACETYL-COA-ACETYLTRANSFER-RXN)
   2 acetyl-CoA <=> CoA + acetoacetyl-CoA  (cytosol)
   Genes: (ECIAI1_2954) or (ECIAI1_4038) or (ECIAI1_1397) or (ECIAI1_2419) or (ECIAI1_1489 and ECIAI1_2954)

3. (S)-3-hydroxybutanoyl-CoA dehydrogenase (RXN-11667)
   (S)-3-hydroxybutanoyl-CoA <=> H2O + crotonyl-CoA  (cytosol)
   Genes: ECIAI1_2418

4. acyl-CoA synthetase (long-chain-fatty-acid--CoA ligase) (RXN-9644)
   CoA + ATP + oleate => oleoyl-CoA + AMP + diphosphate  (cytosol)
   Genes: (ECIAI1_1874) or (ECIAI1_2702)

5. putative acyl-CoA dehydrogenase (RXN-17775)
   oleoyl-CoA + H+ + an oxidized electron-transfer flavoprotein => a reduced electron-transfer flavoprotein + (2E,9Z)-octadecenoyl-CoA  (cytosol)
   Genes: (ECIAI1_4420) or (ECIAI1_1748) or (ECIAI1_0261)

6. enoyl-CoA hydratase-isomerase (RXN-17776)
   (2E,9Z)-octadecenoyl-CoA + H2O => (S)-3-hydroxy-(9Z)-octadecenoyl-CoA  (cytosol)
   Genes: (ECIAI1_1394) or (ECIAI1_4039) or (ECIAI1_2418) or (ECIAI1_1393)

7. putative 3-hydroxyacyl-CoA dehydrogenase (RXN-17777)
   (S)-3-hydroxy-(9Z)-octadecenoyl-CoA + NAD+ => H+ + 3-oxo-(9Z)-octadecenoyl-CoA + NADH  (cytosol)
   Genes: (ECIAI1_2418) or (ECIAI1_4039) or (ECIAI1_1488)

8. beta-ketoadipyl CoA thiolase (RXN-17778)
   3-oxo-(9Z)-octadecenoyl-CoA + CoA => (7Z)-hexadecenoyl-CoA + acetyl-CoA  (cytosol)
   Genes: (ECIAI1_4038) or (ECIAI1_2419) or (ECIAI1_1397)

9. Acetyl-CoA acetyltransferase (RXN-12565)
   butanoyl-CoA + acetyl-CoA <=> 3-oxohexanoyl-CoA + CoA  (cytosol)
   Genes: (ECIAI1_4038) or (ECIAI1_2419) or (ECIAI1_1489 and ECIAI1_2954) or (ECIAI1_2954) or (ECIAI1_1397)

10. putative 3-hydroxyacyl-CoA dehydrogenase (RXN-12570)
   (S)-3-hydroxyhexanoyl-CoA + NAD+ <=> 3-oxohexanoyl-CoA + NADH + H+  (cytosol)
   Genes: (ECIAI1_4039) or (ECIAI1_2418) or (ECIAI1_1488)

11. putative acyl-CoA dehydrogenase (RXN-17779)
   (7Z)-hexadecenoyl-CoA + an oxidized electron-transfer flavoprotein + H+ => a reduced electron-transfer flavoprotein + (2E,7Z)-hexadecenoyl-CoA  (cytosol)
   Genes: (ECIAI1_4420) or (ECIAI1_1748) or (ECIAI1_0261)

12. enoyl-CoA hydratase-isomerase (RXN-17780)
   (2E,7Z)-hexadecenoyl-CoA + H2O => (S)-3-hydroxy-(7Z)-hexadecenoyl-CoA  (cytosol)
   Genes: (ECIAI1_1394) or (ECIAI1_4039) or (ECIAI1_2418) or (ECIAI1_1393)

13. putative 3-hydroxyacyl-CoA dehydrogenase (RXN-17781)
   (S)-3-hydroxy-(7Z)-hexadecenoyl-CoA + NAD+ => 3-oxo-(7Z)-hexadecenoyl-CoA + NADH + H+  (cytosol)
   Genes: (ECIAI1_2418) or (ECIAI1_4039) or (ECIAI1_1488)

14. beta-ketoadipyl CoA thiolase (RXN-17782)
   3-oxo-(7Z)-hexadecenoyl-CoA + CoA => (5Z)-tetradecenoyl-CoA + acetyl-CoA  (cytosol)
   Genes: (ECIAI1_4038) or (ECIAI1_2419) or (ECIAI1_1397)

15. acyl coenzyme A dehydrogenase (RXN-17783)
   (5Z)-tetradecenoyl-CoA + an oxidized electron-transfer flavoprotein + H+ => (2E,5Z)-tetradecenoyl-CoA + a reduced electron-transfer flavoprotein  (cytosol)
   Genes: (ECIAI1_0261) or (ECIAI1_4420) or (ECIAI1_1748)

16. fused 3-hydroxybutyryl-CoA epimerase and delta(3)-cis-delta(2)-trans-enoyl-CoA isomerase and enoyl-CoA hydratase; 3-hydroxyacyl-CoA dehydrogenase (RXN0-5391)
   (2E,5Z)-tetradecenoyl-CoA <=> (3E,5Z)-tetradeca-3,5-dienoyl-CoA  (cytosol)
   Genes: (ECIAI1_4039) or (ECIAI1_2418)

17. acyl-CoA thioesterase II (RXN0-5390)
   (3E,5Z)-tetradeca-3,5-dienoyl-CoA + H2O => H+ + (3E,5Z)-tetradecadienoate + CoA  (cytosol)
   Genes: (ECIAI1_0456) or (ECIAI1_1273) or (ECIAI1_0711)

18. enoyl-CoA hydratase-isomerase (RXN0-5393)
   (2E,5Z)-tetradecenoyl-CoA + H2O => (S)-3-hydroxy-(5Z)-tetradecenoyl-CoA  (cytosol)
   Genes: (ECIAI1_1394) or (ECIAI1_4039) or (ECIAI1_2418) or (ECIAI1_1393)

19. putative 3-hydroxyacyl-CoA dehydrogenase (RXN-14393)
   (S)-3-hydroxy-(5Z)-tetradecenoyl-CoA + NAD+ => NADH + H+ + 3-oxo-(5Z)-tetradecenoyl-CoA  (cytosol)
   Genes: (ECIAI1_2418) or (ECIAI1_4039) or (ECIAI1_1488)

20. 3-ketoacyl-CoA thiolase (thiolase I) (RXN-14394)
   3-oxo-(5Z)-tetradecenoyl-CoA + CoA => acetyl-CoA + (3Z)-dodec-3-enoyl-CoA  (cytosol)
   Genes: (ECIAI1_4038) or (ECIAI1_2419) or (ECIAI1_1397)

21. fused 3-hydroxybutyryl-CoA epimerase and delta(3)-cis-delta(2)-trans-enoyl-CoA isomerase and enoyl-CoA hydratase; 3-hydroxyacyl-CoA dehydrogenase (RXN-7931)
   (3Z)-dodec-3-enoyl-CoA <=> (2E)-dodec-2-enoyl-CoA  (cytosol)
   Genes: (ECIAI1_2418) or (ECIAI1_4039)

22. enoyl-CoA hydratase-isomerase (RXN-20675)
   (2E)-dodec-2-enoyl-CoA + H2O => (S)-3-hydroxydodecanoyl-CoA  (cytosol)
   Genes: (ECIAI1_1394) or (ECIAI1_4039) or (ECIAI1_2418) or (ECIAI1_1393)

23. putative 3-hydroxyacyl-CoA dehydrogenase (RXN-20676)
   (S)-3-hydroxydodecanoyl-CoA + NAD+ => 3-oxododecanoyl-CoA + NADH + H+  (cytosol)
   Genes: (ECIAI1_4039) or (ECIAI1_2418) or (ECIAI1_1488)

24. decanoyl-CoA C-acyltransferase (RXN-14274)
   3-oxododecanoyl-CoA + CoA => decanoyl-CoA + acetyl-CoA  (cytosol)
   Genes: (ECIAI1_4038) or (ECIAI1_2419) or (ECIAI1_1397)

25. acyl coenzyme A dehydrogenase (RXN-13615)
   decanoyl-CoA + an oxidized electron-transfer flavoprotein + H+ => (2E)-dec-2-enoyl-CoA + a reduced electron-transfer flavoprotein  (cytosol)
   Genes: ECIAI1_0261

26. enoyl-CoA hydratase-isomerase (RXN-13616)
   (2E)-dec-2-enoyl-CoA + H2O => (S)-3-hydroxydecanoyl-CoA  (cytosol)
   Genes: (ECIAI1_2418) or (ECIAI1_4039) or (ECIAI1_1394) or (ECIAI1_1393)

27. putative 3-hydroxyacyl-CoA dehydrogenase (RXN-12490)
   (S)-3-hydroxydecanoyl-CoA + NAD+ => 3-oxodecanoyl-CoA + NADH + H+  (cytosol)
   Genes: (ECIAI1_2418) or (ECIAI1_4039) or (ECIAI1_1488)

28. beta-ketoadipyl CoA thiolase (RXN-13617)
   3-oxodecanoyl-CoA + CoA => octanoyl-CoA + acetyl-CoA  (cytosol)
   Genes: (ECIAI1_4038) or (ECIAI1_2419) or (ECIAI1_1397) or (ECIAI1_2418) or (ECIAI1_4039)

29. acyl coenzyme A dehydrogenase (RXN-14229)
   octanoyl-CoA + an oxidized electron-transfer flavoprotein + H+ => (2E)-oct-2-enoyl-CoA + a reduced electron-transfer flavoprotein  (cytosol)
   Genes: ECIAI1_0261

30. enoyl-CoA hydratase-isomerase (RXN-20678)
   (2E)-oct-2-enoyl-CoA + H2O => (S)-3-hydroxyoctanoyl-CoA  (cytosol)
   Genes: (ECIAI1_1394) or (ECIAI1_4039) or (ECIAI1_2418) or (ECIAI1_1393)

31. putative 3-hydroxyacyl-CoA dehydrogenase (RXN-20679)
   (S)-3-hydroxyoctanoyl-CoA + NAD+ => 3-oxooctanoyl-CoA + NADH + H+  (cytosol)
   Genes: (ECIAI1_4039) or (ECIAI1_2418) or (ECIAI1_1488)

32. hexanoyl-CoA C-acyltransferase (RXN-14277)
   CoA + 3-oxooctanoyl-CoA => hexanoyl-CoA + acetyl-CoA  (cytosol)
   Genes: (ECIAI1_4038) or (ECIAI1_2419) or (ECIAI1_1397)

33. hexanoyl-CoA dehydrogenase (RXN-14278)
   hexanoyl-CoA + an oxidized electron-transfer flavoprotein + H+ => (2E)-hexenoyl-CoA + a reduced electron-transfer flavoprotein  (cytosol)
   Genes: ECIAI1_0261

34. enoyl-CoA hydratase-isomerase (RXN-12567)
   H2O + (2E)-hexenoyl-CoA => (S)-3-hydroxyhexanoyl-CoA  (cytosol)
   Genes: (ECIAI1_4039) or (ECIAI1_1394) or (ECIAI1_2418) or (ECIAI1_1393)